One subsystem of matlab (sysbiolux/ISB705MetabolicNetworkModeling), a genome-scale metabolic model of Homo sapiens: 47 reactions and 41 genes.

1. Beta-Carotene Dioxygenase, EC 1.14.99.36
   Oxygen + Beta-Carotene → 2 Retinal  (cytosol)
   Genes: BCO1
   Evidence: PMID 10799297, 11401432, 1503811

2. Retinal Dehydrogenase, EC 1.2.1.36
   H2O + NAD+ + Retinal → 2 H+ + NADH + All-Trans-Retinoate  (cytosol)
   Evidence: PMID 1503811

3. 4-Oxo-Retinoic Acid Formation (Oxidation)
   Oxygen + 2 All-Trans-Retinoate → 2 4-Oxo-13-Cis-Retinoate  (cytosol)
   Evidence: PMID 1503811

4. 13-Cis-4-Oxo-Retinoic Acid Isomerase, EC 1.2.1.36
   4-Oxo-13-Cis-Retinoate ⇌ 13-Cis-Oxo-Retinoic Acid  (cytosol)
   Evidence: PMID 1503811

5. Retinoic Acid Hydroxylation (P450), EC 1.14.14.1
   Oxygen + H+ + NADPH + All-Trans-Retinoate → H2O + NADP+ + 4 Hydroxy Retinoic Acid  (cytosol)
   Evidence: PMID 1503811

6. 13-Cis-Retinoic Acid Isomerase
   All-Trans-Retinoate ⇌ 13-Cis-Retinoate  (cytosol)
   Genes: GSTM1 or GSTM1
   Evidence: PMID 1503811, 9677409, 9806904

7. 13-Cis-4-Oxo-Retinoic Acid Formation (Oxidation)
   Oxygen + 2 13-Cis-Retinoate → 2 13-Cis-Oxo-Retinoic Acid  (cytosol)
   Evidence: PMID 1503811

8. Glucuronosyltransferase, EC 2.4.1.17
   Uridine-5'-Diphosphate-Glucuronate + 13-Cis-Retinoate → Uridine Diphosphate + 13-Cis-Retinoyl Glucuronide  (cytosol)
   Genes: UGT1A1
   Evidence: PMID 10702251

9. RE2658
   All-Trans-Retinoate ⇌ 9-Cis-Retinoate  (cytosol)
   Evidence: PMID 9647871

10. Retinal Dehydrogenase (NADPH), EC 1.2.3.1
   H2O + NADP+ + Retinal → 2 H+ + NADPH + All-Trans-Retinoate  (cytosol)
   Evidence: PMID 1503811

11. Retinal Isomerase (11-Cis), EC 5.2.1.3
   Retinal ⇌ 11-Cis-Retinal  (cytosol)
   Evidence: PMID 1503811

12. Retinol Dehydrogenase (11-Cis, NADH), EC 1.1.1.105
   NAD+ + 11-Cis-Retinol ⇌ H+ + NADH + 11-Cis-Retinal  (cytosol)
   Genes: RDH5
   Evidence: PMID 12226107, 1503811, 7836368

13. Retinal Isomerase (9-Cis), EC 5.2.1.3
   Retinal ⇌ All-Trans-Retinal  (cytosol)
   Evidence: PMID 1503811

14. Retinol Dehydrogenase (9-Cis, NADH), EC 1.1.1.105
   NAD+ + 9-Cis-Retinol ⇌ H+ + NADH + All-Trans-Retinal  (cytosol)
   Genes: RDH5
   Evidence: PMID 12226107, 1503811, 7836368, 9115228

15. Retinol Dehydrogenase (All-Trans), EC 1.1.1.105
   NAD+ + Retinol ⇌ H+ + NADH + Retinal  (cytosol)
   Genes: RDH5 or RDH16
   Evidence: PMID 10329026, 12226107, 12534290, 1503811

16. HMR 6672, EC 5.1.3.2
   13-Cis-Retinal ⇌ Retinal  (cytosol)
   Evidence: PMID 9647871

17. Retinyl Ester Hydrolase (9-Cis), Extracellular, EC 2.7.1.47
   H2O + Fatty Acid 9-Cis-Retinol → H+ + 9-Cis-Retinol + R Total 2 Position  (extracellular space)
   Evidence: PMID 1503811

18. Retinyl Ester Hydrolase (11-Cis), Extracellular, EC 1.1.1.105
   H2O + Fatty Acid 11-Cis-Retinol → H+ + 11-Cis-Retinol + R Total 2 Position  (extracellular space)
   Evidence: PMID 1503811

19. Retinyl Ester Hydrolase, Extracellular, EC 1.1.1.105
   H2O + Fatty Acid Retinol → H+ + Retinol + R Total 2 Position  (extracellular space)
   Evidence: PMID 1503811

20. NADP-Retinol Dehydrogenase, EC 1.1.1.300
   NADP+ + Retinol → H+ + NADPH + Retinal  (endoplasmic reticulum)
   Genes: RDH11 or DHRS9 or RDH8 or RDH10 or RDH12 or DHRS3

21. RE2651, EC 2.5.1.18
   Retinal ⇌ All-Trans-Retinal  (endoplasmic reticulum)
   Evidence: PMID 9647871

22. Retinal Dehydrogenase, EC 1.2.1.36
   H2O + NAD+ + All-Trans-Retinal ⇌ 2 H+ + NADH + 9-Cis-Retinoate  (endoplasmic reticulum)
   Evidence: PMID 10559215, 11007799, 11279029

23. RE2658, EC 3.2.1.31
   All-Trans-Retinoate ⇌ 9-Cis-Retinoate  (endoplasmic reticulum)
   Evidence: PMID 9647871

24. RE2655, EC 1.6.5.5
   Retinal ⇌ 13-Cis-Retinal  (endoplasmic reticulum)
   Evidence: PMID 9647871

25. Retinal Dehydrogenase, EC 1.2.1.36
   H2O + NAD+ + 13-Cis-Retinal ⇌ 2 H+ + NADH + 13-Cis-Retinoate  (endoplasmic reticulum)
   Evidence: PMID 10559215, 11007799

26. UDP-Glucuronosyltransferase 1-10 Precursor, Microsomal (13-Cis), EC 2.4.1.17
   13-Cis-Retinoate + Uridine-5'-Diphosphate-Glucuronate → Uridine Diphosphate + 13-Cis-Retinoyl Glucuronide  (endoplasmic reticulum)
   Genes: UGT1A8 or UGT1A10 or UGT1A9 or UGT2B11 or UGT2B17 or UGT2B4 or UGT1A6 or UGT1A4 or UGT1A3 or UGT1A5 or UGT2B10 or UGT2B15 or UGT2B28 or UGT1A7 or UGT1A1
   Evidence: PMID 14704335, 1503811

27. RE2659, EC 3.2.1.31
   All-Trans-Retinoate ⇌ 13-Cis-Retinoate  (endoplasmic reticulum)
   Evidence: PMID 9647871

28. Retinal Dehydrogenase, EC 1.2.1.36
   H2O + NAD+ + 13-Cis-Retinal ⇌ 2 H+ + NADH + All-Trans-Retinoate  (endoplasmic reticulum)
   Evidence: PMID 10559215

29. UDP-Glucuronosyltransferase 1-10 Precursor, Microsomal, EC 2.4.1.17
   All-Trans-Retinoate + Uridine-5'-Diphosphate-Glucuronate → Uridine Diphosphate + Retinoyl Glucuronide  (endoplasmic reticulum)
   Genes: UGT1A10 or UGT1A8
   Evidence: PMID 15117964, 9295054

30. Retinal:NAD+ Oxidoreductase, EC 1.2.1.36
   H2O + NAD+ + Retinal → 2 H+ + NADH + All-Trans-Retinoate  (endoplasmic reticulum)
   Genes: ALDH1A2 or ALDH1A1

31. Alcohol Dehydrogenase, EC 1.1.1.1, 1.1.1.105
   NAD+ + Retinol → H+ + NADH + Retinal  (endoplasmic reticulum)
   Genes: HSD17B6 or RDH5 or ADHFE1 or SDR16C5 or ADH6 or ADH1A or ADH7 or ADH1B or ADH5 or ADH4 or ADH1C

32. Lecithin Retinol Acyltransferase
   Phosphatidylcholine + Retinol → 1-Acyl-Sn-Glycero-3-Phosphocholine + Fatty Acid Retinol  (cytosol)
   Genes: LRAT
   Evidence: PMID 14596594, 1503811, 15474300

33. Retinyl Ester Hydrolase
   H2O + Fatty Acid Retinol → H+ + R Total 2 Position + Retinol  (cytosol)
   Genes: PNPLA4
   Evidence: PMID 1503811, 15955102

34. Retinol Dehydrogenase (All-Trans, NADPH), EC 1.1.1.105
   NADP+ + Retinol → H+ + NADPH + Retinal  (cytosol)
   Genes: RDH10 or RDH13 or RDH12 or RDH11 or SDR16C5 or RDH14 or RDH8
   Evidence: PMID 12226107, 12372410, 12407145, 1503811, 15258582, 15322982

35. Retinol Acyltransferase, EC 2.3.1.76
   R Total 2 Coenzyme A + Retinol → CoA + Fatty Acid Retinol  (cytosol)
   Evidence: PMID 1503811

36. Retinol Isomerase (11-Cis), EC 5.2.1.7
   Retinol ⇌ 11-Cis-Retinol  (cytosol)
   Evidence: PMID 1503811

37. Lecithin Retinol Acyltransferase (11-Cis), EC 1.14.14.1
   Phosphatidylcholine + 11-Cis-Retinol → 1-Acyl-Sn-Glycero-3-Phosphocholine + Fatty Acid 11-Cis-Retinol  (cytosol)
   Evidence: PMID 1503811

38. Retinyl Ester Hydrolase (11-Cis)
   H2O + Fatty Acid 11-Cis-Retinol → H+ + R Total 2 Position + 11-Cis-Retinol  (cytosol)
   Evidence: PMID 1503811

39. Retinol Dehydrogenase (11-Cis, NADPH), EC 1.1.1.105
   NADP+ + 11-Cis-Retinol → H+ + NADPH + 11-Cis-Retinal  (cytosol)
   Genes: RDH13 or RDH12 or RDH11 or RDH14 or SDR16C5
   Evidence: PMID 12226107, 12372410, 1503811, 15258582, 15322982

40. Retinol Isomerase (9-Cis), EC 5.2.1.7
   Retinol ⇌ 9-Cis-Retinol  (cytosol)
   Evidence: PMID 1503811

41. Lecithin Retinol Acyltransferase (9-Cis), EC 5.4.99.7
   Phosphatidylcholine + 9-Cis-Retinol → 1-Acyl-Sn-Glycero-3-Phosphocholine + Fatty Acid 9-Cis-Retinol  (cytosol)
   Evidence: PMID 1503811

42. Retinyl Ester Hydrolase (9-Cis)
   H2O + Fatty Acid 9-Cis-Retinol → H+ + R Total 2 Position + 9-Cis-Retinol  (cytosol)
   Evidence: PMID 1503811

43. Retinol Dehydrogenase (9-Cis, NADPH), EC 1.1.1.105
   NADP+ + 9-Cis-Retinol → H+ + NADPH + All-Trans-Retinal  (cytosol)
   Genes: SDR16C5 or RDH13 or RDH12 or RDH11 or RDH14 or RDH8
   Evidence: PMID 12226107, 12372410, 12435598, 1503811, 15258582, 15322982

44. Retinol Isomerase (13-Cis), EC 5.2.1.7
   Retinol ⇌ 13-Cis-Retinol  (cytosol)
   Evidence: PMID 11606944

45. Retinol Dehydrogenase (13-Cis, NADH), EC 1.1.1.105
   NAD+ + 13-Cis-Retinol ⇌ H+ + NADH + 13-Cis-Retinal  (cytosol)
   Genes: RDH5
   Evidence: PMID 9115228

46. Retinal Dehydrogenase
   H2O + NAD+ + 13-Cis-Retinal → 2 H+ + NADH + 13-Cis-Retinoate  (cytosol)
   Evidence: PMID 11606944

47. Retinal Dehydrogenase (NADPH)
   H2O + NADP+ + 13-Cis-Retinal → 2 H+ + NADPH + 13-Cis-Retinoate  (cytosol)
   Evidence: PMID 11606944

Genes: BCO1, LRAT, GSTM1, RDH5, RDH16, RDH10, RDH13, RDH12, RDH11, SDR16C5, RDH14, RDH8, PNPLA4, UGT1A10, UGT1A8, UGT1A9, UGT2B11, UGT2B17, UGT2B4, UGT1A6, UGT1A4, UGT1A3, UGT1A5, UGT2B10, UGT2B15, UGT2B28, UGT1A7, UGT1A1, DHRS9, DHRS3, HSD17B6, ADHFE1, ADH6, ADH1A, ADH7, ADH1B, ADH5, ADH4, ADH1C, ALDH1A2, ALDH1A1

Subsystem: Vitamin A metabolism